Path2Models BMID000000140216: Cyanoamino acid metabolism
Organism: Staphylococcus aureus (strain bovine RF122 / ET3-1)
5 reactions and 6 genes.
The model assigns no subsystems; reactions are grouped by the KEGG pathway of their KEGG reaction, so a group may be only a fragment of its pathway. Arrows are two-way because the pipeline did not curate directions.

- (6R)-5,10-methylenetetrahydrofolate + H2O + glycine <-> L-serine + (6S)-5,6,7,8-tetrahydrofolate in the intracellular. 5,10-Methylenetetrahydrofolate:glycine hydroxymethyltransferase (EC 2.1.2.1), encoded by SAB1997c or SAB1409c or MetaCyc_GJVS_2062_MONOMER.
- H2O + gamma-Glutamyl-beta-cyanoalanine <-> H(+) + 3-cyano-L-alaninate + L-glutamate in the intracellular. (5-Glutamyl)-peptide:amino-acid 5-glutamyltransferase (EC 2.3.2.2), encoded by SAB0148.
- H2O + gamma-glutamyl-beta-aminopropiononitrile <-> β-aminopropionitrile + L-glutamate in the intracellular. gamma-Glutamyl-beta-aminopropiononitrile amidohydrolase (EC 2.3.2.2), encoded by SAB0148.
- NH4(+) + L-aspartate(1-) <-> L-asparagine zwitterion + H2O in the intracellular. L-Asparagine amidohydrolase (EC 3.5.1.1, 3.5.1.38, 3.5.5.4), encoded by SAB1341 or MetaCyc_GJVS_1363_MONOMER.
- H(+) + diphosphate(3-) + AMP + L-asparagine zwitterion <-> NH4(+) + ATP + L-aspartate(1-) in the intracellular. L-aspartate:ammonia ligase (AMP-forming) (EC 6.3.1.1, 6.3.5.4), encoded by SAB1341.

Genes: SAB1341, MetaCyc_GJVS_1363_MONOMER, SAB1997c, SAB1409c, MetaCyc_GJVS_2062_MONOMER, SAB0148